One subsystem of 860.14 (emmamglass/ProbioticsAndWomensHealth), a genome-scale metabolic model of Fusobacterium periodonticum: 10 reactions and 5 genes.
The model file names no subsystems; reactions are grouped by the subsystem or pathway that their identifiers have in BiGG, VMH, KEGG or MetaCyc, so a group may be only a fragment of its pathway.
The model names genes by KEGG entries, such as psyt:DSAG12_01122. These are probably homologs, not this organism's own genes.

- Isovaleryl-CoA + FAD ⇌ Dimethylacryloyl-CoA + FADH2 in the cytosol. Isovaleryl-Coa Dehydrogenase (EC 1.3.8.4, 1.3.99.10, 1.3.99.3), encoded by psyt:DSAG12_01122.
- 3-Oxo-2-methylpropanoate + H2O + NAD ⇌ Methylmalonate + NADH + 2 H+ in the cytosol. (S)-Methylmalonate semialdehyde:NAD+ oxidoreductase (EC 1.2.1.3), encoded by fpd:CTM68_06535.
- L-Valine + 2-Oxoglutarate ⇌ L-Glutamate + 3-Methyl-2-oxobutanoate in the cytosol. Valine Transaminase (EC 2.6.1.42, 2.6.1.6), encoded by fpd:CTM68_08545.
- L-Isoleucine + 2-Oxoglutarate ⇌ L-Glutamate + 3MOP in the cytosol. Isoleucine Transaminase (EC 2.6.1.42), encoded by fpd:CTM68_08545.
- L-Leucine + 2-Oxoglutarate ⇌ L-Glutamate + 4MOP in the cytosol. BRANCHED-CHAINAMINOTRANSFERLEU-RXN (EC 2.6.1.42, 2.6.1.6, 2.6.1.67), encoded by fpd:CTM68_08545.
- 4MOP + TPP + H+ ⇌ 3-Methyl-1-hydroxybutyl-TPP + CO2 in the cytosol. 3-methyl-2-oxobutanoate dehydrogenase, 4-Methyl-2-oxopentanoate transforming (EC 1.2.4.4), encoded by sta:STHERM_c19760 or vbl:L21SP4_02476.
- 3MOP + TPP + H+ ⇌ 2-Methyl-1-hydroxybutyl-TPP + CO2 in the cytosol. 3-methyl-2-oxobutanoate dehydrogenase, 3-Methyl-2-oxopentanoate transforming (EC 1.2.4.4), encoded by sta:STHERM_c19760 or vbl:L21SP4_02476.
- TPP + H+ + 3-Methyl-2-oxobutanoate ⇌ CO2 + 2-Methyl-1-hydroxypropyl-TPP in the cytosol. 3-methyl-2-oxobutanoate dehydrogenase (EC 1.2.4.4), encoded by sta:STHERM_c19760 or vbl:L21SP4_02476.
- 2-Methyl-1-hydroxypropyl-TPP + Lipoamide ⇌ TPP + S-(2-Methylpropionyl)-dihydrolipoamide in the cytosol. 3-methyl-2-oxobutanoate dehydrogenase, 2-Methyl-1-hydroxypropyl-ThPP transforming (EC 1.2.4.4), encoded by sta:STHERM_c19760 or vbl:L21SP4_02476.
- HMG-CoA ⇌ 3-Methylglutaconyl-CoA + H2O in the cytosol. (S)-3-Hydroxy-3-Methylglutaryl-Coa Hydro-Lyase (Trans-3-Methylglutaconyl-Coa-Forming) (EC 4.2.1.18), no gene assigned.

Genes: sta:STHERM_c19760, vbl:L21SP4_02476, psyt:DSAG12_01122, fpd:CTM68_06535, fpd:CTM68_08545

Subsystem: Valine, leucine and isoleucine degradation